Heme and Siroheme Biosynthesis in Shewanella oneidensis
Subsystem of Shewanella oneidensis MR-1 SEED model (ModelSEED/ProjectNotebooks), a genome-scale metabolic model of Shewanella oneidensis. It holds 13 reactions and 13 genes.

1. S-Adenosyl-L-methionine:uroporphyrin-III C-methyltransferase (rxn02056), EC 4.99.1.4
   2 H+ + Siroheme <-> Sirohydrochlorin + Fe2+  (cytosol)
   Genes: peg.2828

2. S-Adenosyl-L-methionine:uroporphyrin-III C-methyltransferase (rxn02774), EC 1.3.1.76
   NAD + Precorrin 2 <-> NADH + H+ + Sirohydrochlorin  (cytosol)
   Genes: peg.2828 or peg.3389

3. Protoporphyrin ferro-lyase (rxn00224), EC 4.99.1.1
   Protoporphyrin + Fe2+ <-> Heme + 2 H+  (cytosol)
   Genes: peg.1840 or peg.3054

4. L-glutamate-semialdehyde: NADP+ (rxn06591), EC 1.2.1.70
   NADPH + H+ + L-Glutamyl-tRNA-Glu <-> NADP + L-Glutamate1-semialdehyde + tRNA-Glu  (cytosol)
   Genes: peg.3483

5. (S)-4-Amino-5-oxopentanoate 4,5-aminomutase (rxn01629), EC 5.4.3.8
   5-Aminolevulinate <-> L-Glutamate1-semialdehyde  (cytosol)
   Genes: peg.1205

6. 5-Aminolevulinate hydro-lyase(adding 5-aminolevulinate and (rxn00029), EC 4.2.1.24
   2 5-Aminolevulinate -> 2 H2O + H+ + Porphobilinogen  (cytosol)
   Genes: peg.2343 or peg.3811

7. Porphobilinogen ammonia-lyase (polymerizing) (rxn00060), EC 2.5.1.61
   H2O + 4 Porphobilinogen -> 4 NH3 + Hydroxymethylbilane  (cytosol)
   Genes: peg.3915

8. Hydroxymethylbilane hydro-lyase(cyclizing) (rxn02264), EC 4.2.1.75
   Hydroxymethylbilane <-> H2O + UroporphyrinogenIII  (cytosol)
   Genes: peg.3916

9. Uroporphyrinogen-III carboxy-lyase (rxn02288), EC 4.1.1.37
   4 H+ + UroporphyrinogenIII <-> 4 CO2 + CoproporphyrinogenIII  (cytosol)
   Genes: peg.410

10. Coproporphyrinogen:oxygen oxidoreductase(decarboxylating) (rxn02303), EC 1.3.3.3
   O2 + 2 H+ + CoproporphyrinogenIII <-> 2 H2O + 2 CO2 + ProtoporphyrinogenIX  (cytosol)
   Genes: peg.38

11. coproporphyrinogen-III:S-adenosyl-L-methionine (rxn04704), EC 1.3.99.22
   2 S-Adenosyl-L-methionine + CoproporphyrinogenIII <-> 2 CO2 + 2 L-Methionine + ProtoporphyrinogenIX + 2 5'-Deoxyadenosine  (cytosol)
   Genes: peg.4298

12. S-Adenosyl-L-methionine:uroporphyrin-III C-methyltransferase (rxn02287), EC 2.1.1.107
   2 S-Adenosyl-L-methionine + UroporphyrinogenIII <-> 2 S-Adenosyl-homocysteine + 2 H+ + Precorrin 2  (cytosol)
   Genes: peg.3389

13. Uroporphyrinogen I carboxy-lyase (rxn03384), EC 4.1.1.37
   4 H+ + UroporphyrinogenI <-> 4 CO2 + CoproporphyrinogenI  (cytosol)
   Genes: peg.410

Genes: peg.2828, peg.410, peg.3915, peg.3483, peg.1840, peg.3054, peg.2343, peg.3811, peg.3916, peg.38, peg.3389, peg.4298, peg.1205